Folate metabolism in Escherichia coli IAI39
Subsystem of AGORA2 Escherichia coli IAI39, a genome-scale metabolic model of Escherichia coli IAI39, version 2.01. It holds 29 reactions and 31 genes.

- chorismate + L-glutamine => 4-amino-4-deoxychorismate + L-glutamate in the cytosol. 4-amino-4-deoxychorismate synthase (EC 2.6.1.85), encoded by 585057.6.1298_22.peg or 585057.6.3979_21.peg.
- 4-amino-4-deoxychorismate => 4-Aminobenzoate + H+ + Pyruvate in the cytosol. 4-aminobenzoate synthase (EC 4.1.3.38), encoded by 585057.6.2146.peg.
- 2-Amino-4-hydroxy-6-hydroxymethyl-7,8-dihydropteridine + 4-Aminobenzoate => Dihydropteroate + H2O in the cytosol. dihydropteroate synthase (EC 2.5.1.15), encoded by (ECIAI39_3672 or YP_002409575.1) or YP_002408203.1.
- ATP + Dihydropteroate + L-glutamate => ADP + 7,8-Dihydrofolate + H+ + phosphate in the cytosol. dihydrofolate synthase (EC 6.3.2.12), encoded by 585057.6.2567_11_19.peg.
- 7,8-Dihydrofolate + NADP+ <=> Folate + NADPH in the cytosol. dihydrofolate reductase (EC 1.5.1.3), encoded by ECIAI39_1452 or (YP_002406097.1 or ECIAI39_0049).
- 7,8-Dihydrofolate + H+ + NADPH <=> NADP+ + 5,6,7,8-Tetrahydrofolate in the cytosol. Dihydrofolate Reductase (EC 1.5.1.3), encoded by 585057.6.53_12.peg.
- 5-formyltetrahydrofolate(2-) + L-glutamate <=> H+ + N-Formyl-L-glutamate + 5,6,7,8-Tetrahydrofolate in the cytosol. 5-Formyltetrahydrofolate:L-glutamate N-formiminotransferase, encoded by YP_002409679.1 or ECIAI39_3782.
- ATP + L-glutamate + 5,6,7,8-Tetrahydrofolate => ADP + H+ + phosphate + Tetrahydrofolyl-[Glu](2) in the cytosol. TetrahydrofolateL-glutamate gamma-ligase (ADP-forming) (EC 6.3.2.17), encoded by 585057.6.2567_11_19.peg.
- 5-Formiminotetrahydrofolate + L-glutamate <=> N-Formimidoyl-L-glutamate + H+ + 5,6,7,8-Tetrahydrofolate in the cytosol. Glutamate formiminotransferase (EC 2.1.2.5) @ Glutamate formyltransferase, encoded by YP_002409679.1 or ECIAI39_3782.
- Glycine + NAD+ + 5,6,7,8-Tetrahydrofolate => CO2 + 5,10-Methylenetetrahydrofolate + NADH + Ammonium in the cytosol. Glycine Cleavage System (EC 2.1.2.10), encoded by ECIAI39_2641 or YP_002408586.1.
- 5-Methyltetrahydrofolate + NADP+ <=> 2 H+ + 5,10-Methylenetetrahydrofolate + NADPH in the cytosol. methylenetetrahydrofolate reductase NADPH2 (EC 1.5.1.20), encoded by ECIAI39_3047 or YP_002408977.1.
- 5,10-Methylenetetrahydrofolate + NADP+ <=> 5,10-Methenyltetrahydrofolate + NADPH in the cytosol. Methylenetetrahydrofolate Dehydrogenase (NADP) (EC 1.5.1.5), encoded by ECIAI39_0494 and ECIAI39_0494.
- 5-formyltetrahydrofolate(2-) + H+ <=> H2O + 5,10-Methenyltetrahydrofolate in the cytosol. aminomethyltransferase, encoded by ECIAI39_2641 or YP_002408586.1.
- H2O + 5,10-Methenyltetrahydrofolate <=> 10-Formyltetrahydrofolate + H+ in the cytosol. Methenyltetrahydrofolate Cyclohydrolase (EC 3.5.4.9), encoded by ECIAI39_0494 and ECIAI39_0494.
- 10-Formyltetrahydrofolate + ATP + 4 L-glutamate => 10-formyltetrahydrofolate-[Glu](5) + ADP + 3 H2O + H+ + phosphate in the cytosol. Folylpolyglutamate Synthetase (10Fthf) (EC 6.3.2.17), encoded by ECIAI39_2464 and ECIAI39_2464.
- 10-Formyltetrahydrofolate + H2O => Formate + H+ + 5,6,7,8-Tetrahydrofolate in the cytosol. formyltetrahydrofolate deformylase (EC 3.5.1.10), encoded by ECIAI39_1567 or YP_002407567.1.
- N2-Formyl-N1-(5-phospho-D-ribosyl)glycinamide + 2 H+ + 5,6,7,8-Tetrahydrofolate <=> N1-(5-Phospho-D-ribosyl)glycinamide + H2O + 5,10-Methenyltetrahydrofolate in the cytosol. rxn03005, encoded by YP_002408586.1 or ECIAI39_2641.
- 2-Amino-4-hydroxy-6-hydroxymethyl-7,8-dihydropteridine diphosphate + 4-Aminobenzoate => Dihydropteroate + Diphosphate in the cytosol. dihydropteroate synthase (EC 2.5.1.15), encoded by 585057.6.3805.peg.
- 7,8-dihydroneopterin 3-triphosphate(4-) + 3 H2O => Dihydroneopterin + 2 H+ + 3 phosphate in the cytosol. alkaline phosphatase (Dihydroneopterin) (EC 3.1.3.1), encoded by ECIAI39_0298 or YP_002406341.1.
- Dihydroneopterin => 2-Amino-4-hydroxy-6-hydroxymethyl-7,8-dihydropteridine + glycolaldehyde in the cytosol. dihydroneopterin aldolase (EC 4.1.2.25), encoded by 585057.6.3682_7.peg.
- 2-Amino-4-hydroxy-6-hydroxymethyl-7,8-dihydropteridine + ATP => 2-Amino-4-hydroxy-6-hydroxymethyl-7,8-dihydropteridine diphosphate + AMP + H+ in the cytosol. 2-amino-4-hydroxy-6-hydroxymethyldihydropteridine diphosphokinase (EC 2.7.6.3), encoded by 585057.6.158.peg.
- meso-2,6-Diaminoheptanedioate + H2O + NADP+ <=> H+ + L-2-Amino-6-oxopimelate + NADPH + Ammonium in the cytosol. Meso-diaminopimelate D-dehydrogenase (EC 1.4.1.16), encoded by 585057.6.3384.peg.
- 7,8-dihydroneopterin 3-triphosphate(4-) + H2O => Dihydroneopterin monophosphate + H+ + Diphosphate in the cytosol. Dihydroneopterin triphosphate pyrophosphatase (EC 3.6.1.-), no gene assigned.
- Dihydroneopterin monophosphate + H2O => Dihydroneopterin + phosphate in the cytosol. Dihydroneopterin monophosphate dephosphorylase (EC 3.6.1.-), no gene assigned.
- 5-formyltetrahydrofolate(2-) + ATP => ADP + 5,10-Methenyltetrahydrofolate + phosphate in the cytosol. 5-Formethyltetrahydrofolate Cyclo-Ligase (EC 6.3.3.2), encoded by ECIAI39_3327 or YP_002408643.1.
- GTP + H2O => Formamidopyrimidine nucleoside triphosphate in the cytosol. GTP 7, 8-8, 9-Dihydrolase (EC 3.5.4.16), encoded by ECIAI39_2292 or ECIAI39_4265.
- Formamidopyrimidine nucleoside triphosphate + H2O => 2,5-Diaminopyrimidine nucleoside triphosphate + Formate + H+ in the cytosol. Formamidopyrimidine Nucleoside Triphosphate 7, 8-8, 9-Dihydrolase (EC 3.5.4.16), encoded by ECIAI39_2292 or ECIAI39_4265.
- 2,5-Diaminopyrimidine nucleoside triphosphate => 2,5-Diamino-6-(5-triphosphoryl-3,4-trihydroxy-2-oxopentyl)- amino-4-oxopyrimidine in the cytosol. GTP 7, 8-8, 9-Dihydrolase (EC 3.5.4.16), encoded by ECIAI39_2292 or ECIAI39_4265.
- 7,8-dihydroneopterin 3-triphosphate(4-) + H2O => 2,5-Diamino-6-(5-triphosphoryl-3,4-trihydroxy-2-oxopentyl)- amino-4-oxopyrimidine in the cytosol. 2-Amino-4-Hydroxy-6- (Erythro-1, 2, 3-Trihydroxypropyl) Dihydropteridine Triphosphate 7, 8-8, 9-Dihydrolase (EC 3.5.4.16), encoded by ECIAI39_2292 or ECIAI39_4265.